SRR9275400.asm1 (Gibbons-Lab/2021_microbiome_course_data): Alternate Carbon, Levulinate Metabolism
Organism: an organism or community that the file does not name
7 reactions and 2 genes.
The model file names no subsystems; reactions are grouped by the subsystem or pathway that their identifiers have in BiGG, VMH, KEGG or MetaCyc, so a group may be only a fragment of its pathway.

reaction | equation | compartment | EC | gene rule | PMID
Levulinate CoA ligase | 4 Oxopentanoate + ATP + CoA -> 4 Oxopentanoyl CoA + AMP + Diphosphate | cytosol | - | k79_89_33 | -
4 Oxopentanoyl CoA 4 dehydrogenase (NAD) | 4 Oxopentanoyl CoA + H+ + NADH -> 4 Hydroxypentanoyl CoA + NAD+ | cytosol | - | k79_66_10 | -
4 Hydroxypentanoyl CoA kinase | 4 Hydroxypentanoyl CoA + ATP -> 4 Phosphooxypentanoyl CoA + ADP + H+ | cytosol | - | - | -
4 (Phosphooxy pentanoyl CoA mutase | 4 Phosphooxypentanoyl CoA -> 3 Pentenoyl CoA + Phosphate | cytosol | - | - | -
4 (Phosphooxy pentanoyl CoA mutase | 3 Pentenoyl CoA <-> 2 Pentenoyl CoA | cytosol | - | - | -
4 (Phosphooxy pentanoyl CoA mutase | 2 Pentenoyl CoA + H2O -> 3-Hydroxypentoyl-CoA | cytosol | - | - | -
4 Oxopentanoyl CoA 4 dehydrogenase (NADP) | 4 Oxopentanoyl CoA + H+ + NADPH -> 4 Hydroxypentanoyl CoA + NADP+ | cytosol | - | k79_66_10 | -